Model Exported from COBRA Toolbox (duartetorreserick/Genome-scale_metabolic_reconstruction), a genome-scale metabolic model of an organism or community that the file does not name: subsystems with one or two reactions (part 3 of 3)
The model file names no subsystems; reactions are grouped by the subsystem or pathway that their identifiers have in BiGG, VMH, KEGG or MetaCyc, so a group may be only a fragment of its pathway.

- an oxidized electron carrier + a reduced thioredoxin → a reduced two electron carrier + an oxidized thioredoxin in the cytosol. THIOREDOXIN-RXN, no gene assigned.
- H+ + NADPH + an oxidized thioredoxin → NADP+ + a reduced thioredoxin in the cytosol. NADP-thioredoxin reductase (EC 1.8.1.9), encoded by G_PHVUL.003G102000 [PHVUL.003G102000] or G_PHVUL.003G101900 [PHVUL.003G101900] or G_PHVUL.003G271900 [PHVUL.003G271900] or G_PHVUL.003G290400 [PHVUL.003G290400] or G_PHVUL.009G233500 [PHVUL.009G233500] or G_PHVUL.009G215800 [PHVUL.009G215800] or G_PHVUL.009G205000 [PHVUL.009G205000] or G_PHVUL.009G177000 [PHVUL.009G177000] or G_PHVUL.011G122900 [PHVUL.011G122900] or G_PHVUL.008G156300 [PHVUL.008G156300] or G_PHVUL.008G055800 [PHVUL.008G055800] or G_PHVUL.008G016400 [PHVUL.008G016400] or G_PHVUL.007G165700 [PHVUL.007G165700] or G_PHVUL.007G239200 [PHVUL.007G239200] or G_PHVUL.007G251800 [PHVUL.007G251800] or G_PHVUL.007G155300 [PHVUL.007G155300] or G_PHVUL.007G165800 [PHVUL.007G165800] or G_PHVUL.007G165900 [PHVUL.007G165900] or G_PHVUL.001G203300 [PHVUL.001G203300] or G_PHVUL.001G203600 [PHVUL.001G203600] or G_PHVUL.001G090300 [PHVUL.001G090300] or G_PHVUL.001G036900 [PHVUL.001G036900] or G_PHVUL.001G143700 [PHVUL.001G143700] or G_PHVUL.001G203500 [PHVUL.001G203500] or G_PHVUL.001G203200 [PHVUL.001G203200] or G_PHVUL.006G162700 [PHVUL.006G162700] or G_PHVUL.006G181300 [PHVUL.006G181300] or G_PHVUL.006G162600 [PHVUL.006G162600] or G_PHVUL.002G166500 [PHVUL.002G166500] or G_PHVUL.002G119000 [PHVUL.002G119000].
Subsystem: thioredoxin pathway

- H2O + (Z)-3-ureidoacrylate peracid ⇌ H+ + carbamate + (Z)-3-peroxyaminoacrylate in the cytosol. (Z)-3-ureidoacrylate-peracid amidohydrolase, encoded by G_PHVUL.010G147700 [PHVUL.010G147700] or G_PHVUL.010G147800 [PHVUL.010G147800].
Subsystem: uracil degradation III

- 2 ATP + ammonium + hydrogencarbonate → 2 H+ + 2 ADP + phosphate + carbamoyl phosphate in the cytosol. rxn07456 (EC 6.3.4.16), encoded by G_PHVUL.009G147600 [PHVUL.009G147600] or G_PHVUL.005G137400 [PHVUL.005G137400].
Subsystem: UREA CYCLE

- H2O + L-glutamine → L-glutamate + ammonium in the cytosol. L-Glutamine amidohydrolase (EC 3.5.1.2, 3.5.1.38), encoded by G_PHVUL.009G147600 [PHVUL.009G147600] or G_PHVUL.005G137400 [PHVUL.005G137400] or G_PHVUL.003G274700 [PHVUL.003G274700] or G_PHVUL.005G044500 [PHVUL.005G044500] or G_PHVUL.011G180900 [PHVUL.011G180900] or G_PHVUL.007G216100 [PHVUL.007G216100] or G_PHVUL.009G053900 [PHVUL.009G053900] or G_PHVUL.001G076400 [PHVUL.001G076400] or G_PHVUL.001G123900 [PHVUL.001G123900] or G_PHVUL.010G001900 [PHVUL.010G001900] or G_PHVUL.006G171100 [PHVUL.006G171100] or G_PHVUL.006G046400 [PHVUL.006G046400] or G_PHVUL.002G290100 [PHVUL.002G290100] or G_PHVUL.008G259900 [PHVUL.008G259900] or G_PHVUL.001G252200 [PHVUL.001G252200] or G_PHVUL.006G069300 [PHVUL.006G069300] or G_PHVUL.002G101900 [PHVUL.002G101900] or G_PHVUL.006G036200 [PHVUL.006G036200] or G_PHVUL.L003946 [PHVUL.L003946] or G_PHVUL.002G280000 [PHVUL.002G280000] or G_PHVUL.007G091500 [PHVUL.007G091500] or G_PHVUL.002G091800 [PHVUL.002G091800] or G_PHVUL.002G322100 [PHVUL.002G322100].
Subsystem: L-citrulline biosynthesis

- NAD+ + 3-phospho-D-glycerate ⇌ H+ + NADH + 3-phosphooxypyruvate in the cytosol. 3-Phospho-D-glycerate:NAD+ 2-oxidoreductase (EC 1.1.1.95), encoded by G_PHVUL.008G256300 [PHVUL.008G256300] or G_PHVUL.007G040600 [PHVUL.007G040600].
- L-glutamate + 3-phosphooxypyruvate → 2-oxoglutarate + O-phospho-L-serine in the cytosol. 3-Phosphoserine:2-oxoglutarate aminotransferase (EC 2.6.1.52), encoded by G_PHVUL.003G269100 [PHVUL.003G269100] or G_PHVUL.002G115000 [PHVUL.002G115000].
Subsystem: L-cysteine biosynthesis IX (Trichomonas vaginalis)

- beta-D-fructofuranose + UDP-alpha-D-glucose ⇌ H+ + sucrose + UDP in the cytosol. Sucrose synthase (EC 2.4.1.13), no gene assigned.
- a nucleoside diphosphate-glucose + D-fructofuranose ⇌ H+ + a nucleoside diphosphate + sucrose in the cytosol. NDP-glucose:D-fructose 2-alpha-D-glucosyltransferase (EC 2.4.1.13), encoded by G_PHVUL.003G127500 [PHVUL.003G127500] or G_PHVUL.009G223800 [PHVUL.009G223800] or G_PHVUL.009G250800 [PHVUL.009G250800] or G_PHVUL.008G241300 [PHVUL.008G241300] or G_PHVUL.004G142800 [PHVUL.004G142800] or G_PHVUL.001G209600 [PHVUL.001G209600] or G_PHVUL.006G087300 [PHVUL.006G087300].
Subsystem: sucrose degradation II (sucrose synthase)

- H2O + a beta-D-glucosyl-N-acylsphingosine → D-glucopyranose + a sphingosine ceramide in the cytosol. D-Glucosyl-N-acylsphingosine glucohydrolase (EC 3.2.1.45), encoded by G_PHVUL.003G075400 [PHVUL.003G075400] or G_PHVUL.007G134300 [PHVUL.007G134300].
Subsystem: Sphingolipid metabolism

- ATP + glycerol → H+ + ADP + sn-glycerol 3-phosphate in the cytosol. ATP:glycerol 3-phosphotransferase (EC 2.7.1.30), encoded by G_PHVUL.010G157400 [PHVUL.010G157400].
Subsystem: glycerol degradation I

- H2O + NAD+ → 2 H+ + AMP + beta-nicotinamide D-ribonucleotide in the cytosol. NAD+ phosphohydrolase (EC 3.6.1.22), encoded by G_PHVUL.003G019800 [PHVUL.003G019800] or G_PHVUL.003G223562 [PHVUL.003G223562] or G_PHVUL.003G162700 [PHVUL.003G162700] or G_PHVUL.003G024900 [PHVUL.003G024900] or G_PHVUL.003G057301 [PHVUL.003G057301] or G_PHVUL.003G086900 [PHVUL.003G086900] or G_PHVUL.009G197200 [PHVUL.009G197200] or G_PHVUL.011G206450 [PHVUL.011G206450] or G_PHVUL.008G237200 [PHVUL.008G237200] or G_PHVUL.008G288700 [PHVUL.008G288700] or G_PHVUL.004G085676 [PHVUL.004G085676] or G_PHVUL.004G148500 [PHVUL.004G148500] or G_PHVUL.001G229700 [PHVUL.001G229700] or G_PHVUL.006G178500 [PHVUL.006G178500] or G_PHVUL.006G178600 [PHVUL.006G178600] or G_PHVUL.006G139300 [PHVUL.006G139300] or G_PHVUL.006G057600 [PHVUL.006G057600] or G_PHVUL.002G055900 [PHVUL.002G055900] or G_PHVUL.002G331500 [PHVUL.002G331500] or G_PHVUL.002G320500 [PHVUL.002G320500].
Subsystem: pyridine nucleotide cycling (plants)

- an oxidized electron carrier + (R)-2-hydroxyglutarate → 2-oxoglutarate + a reduced two electron carrier in the cytosol. RXN-14932 (EC 1.1.99.39), encoded by G_PHVUL.005G099900 [PHVUL.005G099900] or G_PHVUL.002G112400 [PHVUL.002G112400].
- 2 H2O + NAD+ + 1-piperideine 6-carboxylate ⇌ H+ + NADH + L-2-aminoadipate in the cytosol. RXN-8162, no gene assigned.
Subsystem: L-lysine degradation V

- H2O + L-asparagine → ammonium + L-aspartate in the cytosol. L-Asparagine amidohydrolase (EC 3.5.1.1, 3.5.1.38), encoded by G_PHVUL.009G067800 [PHVUL.009G067800] or G_PHVUL.011G160800 [PHVUL.011G160800] or G_PHVUL.001G025000 [PHVUL.001G025000] or G_PHVUL.011G096700 [PHVUL.011G096700].
Subsystem: L-asparagine degradation I

- D-glucopyranose 6-phosphate → 1D-myo-inositol 3-monophosphate in the cytosol. 1D-myo-inositol-3-phosphate lyase (isomerizing) (EC 5.5.1.4), encoded by G_PHVUL.001G251000 [PHVUL.001G251000] or G_PHVUL.002G261700 [PHVUL.002G261700].
- H2O + 1D-myo-inositol 3-monophosphate → phosphate + myo-inositol in the cytosol. 1D-myo-Inositol 3-phosphate phosphahydrolase (EC 3.1.3.25), no gene assigned.
Subsystem: myo-inositol biosynthesis

- D-glucopyranose + maltotetraose ⇌ maltotriose + maltose in the cytosol. Amylomaltase (maltotriose) (EC 2.4.1.25), encoded by G_PHVUL.009G139500 [PHVUL.009G139500] or G_PHVUL.001G117700 [PHVUL.001G117700].
Subsystem: glycogen degradation I

- ATP + coenzyme A + benzoate → AMP + diphosphate + benzoyl-CoA in the cytosol. Benzoate:CoA ligase (AMP-forming) (EC 6.2.1.25), no gene assigned.
Subsystem: anaerobic aromatic compound degradation (Thauera aromatica)

- 4-(methylsulfanyl)-2-oxobutanoate + L-glutamine ⇌ L-methionine + 2-oxoglutaramate in the cytosol. RXN-15650 (EC 2.6.1.-), encoded by G_PHVUL.009G122900 [PHVUL.009G122900] or G_PHVUL.009G122800 [PHVUL.009G122800] or G_PHVUL.007G216600 [PHVUL.007G216600].
Subsystem: S-methyl-5-thio-alpha-D-ribose 1-phosphate degradation I

- H2O + O-phospho-L-serine → phosphate + L-serine in the cytosol. L-O-Phosphoserine phosphohydrolase (EC 3.1.3.3), no gene assigned.
Subsystem: superpathway of L-serine and glycine biosynthesis I

- NAD+ + (S)-malate → pyruvate + NADH + CO2 in the cytosol. (S)-Malate:NADP+ oxidoreductase(oxaloacetate-decarboxylating) (EC 1.1.1.39), encoded by G_PHVUL.010G094700 [PHVUL.010G094700] or G_PHVUL.010G041000 [PHVUL.010G041000] or G_PHVUL.008G068700 [PHVUL.008G068700] or G_PHVUL.007G233000 [PHVUL.007G233000].
- NAD+ + (S)-malate → pyruvate + NADH + CO2 in the cytosol. 1.1.1.39-RXN (EC 1.1.1.38), encoded by G_PHVUL.008G068700 [PHVUL.008G068700] or G_PHVUL.010G041000 [PHVUL.010G041000] or G_PHVUL.010G094700 [PHVUL.010G094700].
Subsystem: Pyruvate metabolism

- a glycerolipid + oleoyl-CoA → coenzyme A + a [glycerolipid]-oleate in the cytosol. RXN-9670 (EC 2.3.1.23), no gene assigned.
Subsystem: dimorphecolate biosynthesis

- 8 H+ + sulfite + 6 a reduced ferredoxin [iron-sulfur] cluster → 3 H2O + 6 an oxidized ferredoxin [iron-sulfur] cluster + hydrogen sulfide in the cytosol. SULFITE-REDUCTASE-FERREDOXIN-RXN (EC 1.8.7.1), encoded by G_PHVUL.011G021800 [PHVUL.011G021800].
Subsystem: assimilatory sulfate reduction II

- H2O + NAD+ + L-glutamate-5-semialdehyde → 2 H+ + L-glutamate + NADH in the cytosol. L-Glutamate 5-semialdehyde:NAD+ oxidoreductase (EC 1.2.1.88), encoded by G_PHVUL.010G015400 [PHVUL.010G015400] or G_PHVUL.003G192100 [PHVUL.003G192100] or G_PHVUL.008G230300 [PHVUL.008G230300] or G_PHVUL.008G115100 [PHVUL.008G115100] or G_PHVUL.001G236900 [PHVUL.001G236900].
Subsystem: L-arginine degradation I (arginase pathway)

- H+ + H2O + cytidine → ammonium + uridine in the cytosol. Cytidine aminohydrolase (EC 3.5.4.5), encoded by G_PHVUL.004G170900 [PHVUL.004G170900] or G_PHVUL.002G304000 [PHVUL.002G304000].
Subsystem: pyrimidine ribonucleosides salvage II

- H2O + linoleoyl-CoA → H+ + coenzyme A + linoleate in the cytosol. Linoleoyl-CoA hydrolase (EC 3.1.2.-), encoded by G_PHVUL.008G050200 [PHVUL.008G050200] or G_PHVUL.008G065700 [PHVUL.008G065700] or G_PHVUL.008G073300 [PHVUL.008G073300] or G_PHVUL.008G263600 [PHVUL.008G263600] or G_PHVUL.009G160000 [PHVUL.009G160000] or G_PHVUL.003G058900 [PHVUL.003G058900] or G_PHVUL.010G148100 [PHVUL.010G148100] or G_PHVUL.010G093700 [PHVUL.010G093700] or G_PHVUL.010G098200 [PHVUL.010G098200].
Subsystem: vernolate biosynthesis III

- H2O + NAD+ + acetaldehyde → 2 H+ + NADH + acetate in the cytosol. Acetaldehyde:NAD+ oxidoreductase (EC 1.2.1.3), encoded by G_PHVUL.L009143 [PHVUL.L009143] or G_PHVUL.002G275200 [PHVUL.002G275200] or G_PHVUL.001G072600 [PHVUL.001G072600] or G_PHVUL.004G018000 [PHVUL.004G018000] or G_PHVUL.011G059400 [PHVUL.011G059400] or G_PHVUL.009G226700 [PHVUL.009G226700] or G_PHVUL.009G126400 [PHVUL.009G126400] or G_PHVUL.003G258500 [PHVUL.003G258500] or G_PHVUL.003G113500 [PHVUL.003G113500] or G_PHVUL.003G199100 [PHVUL.003G199100] or G_PHVUL.003G052500 [PHVUL.003G052500] or G_PHVUL.002G314000 [PHVUL.002G314000] or G_PHVUL.002G072100 [PHVUL.002G072100] or G_PHVUL.002G314100 [PHVUL.002G314100] or G_PHVUL.004G162300 [PHVUL.004G162300] or G_PHVUL.004G162200 [PHVUL.004G162200].
Subsystem: hypotaurine degradation

- NADP+ + galactitol ⇌ H+ + NADPH + Galactose in the cytosol. D-Galactose:NADP+ 1-oxidoreductase (EC 1.1.1.21), encoded by G_PHVUL.010G016600 [PHVUL.010G016600] or G_PHVUL.010G016900 [PHVUL.010G016900] or G_PHVUL.010G017000 [PHVUL.010G017000] or G_PHVUL.010G017400 [PHVUL.010G017400] or G_PHVUL.010G016700 [PHVUL.010G016700] or G_PHVUL.010G017200 [PHVUL.010G017200] or G_PHVUL.010G017300 [PHVUL.010G017300] or G_PHVUL.010G016800 [PHVUL.010G016800] or G_PHVUL.010G017100 [PHVUL.010G017100] or G_PHVUL.011G007600 [PHVUL.011G007600] or G_PHVUL.008G091300 [PHVUL.008G091300].
Subsystem: D-galactose degradation IV

- H2O + L-cystathionine → ammonium + L-cysteine + 2-oxobutanoate in the cytosol. CYSTAGLY-RXN (EC 4.4.1.1), encoded by G_PHVUL.007G204900 [PHVUL.007G204900] or G_PHVUL.007G209500 [PHVUL.007G209500] or G_PHVUL.001G222200 [PHVUL.001G222200].
Subsystem: superpathway of L-cysteine biosynthesis (fungi)

- 3 H+ + 2 NADPH + a malonyl-[acp] + a 3-oxohexanoyl-[acp] → H2O + 2 NADP+ + CO2 + a soluble [acyl-carrier protein] + a 3-oxooctanoyl-[acp] in the cytosol. RXN-14972, no gene assigned.
- 2 H+ + 2 NADPH + a 3-oxooctanoyl-[acp] → H2O + 2 NADP+ + an octanoyl-[acp] in the cytosol. RXN-14973, no gene assigned.
Subsystem: octanoyl-[acyl-carrier protein] biosynthesis (mitochondria, yeast)

- ATP + coenzyme A + propanoate → AMP + diphosphate + propanoyl-CoA in the cytosol. Propanoate:CoA ligase (AMP-forming) (EC 6.2.1.17), encoded by G_PHVUL.009G191300 [PHVUL.009G191300].
Subsystem: beta-alanine biosynthesis II

- NAD+ + D-sorbitol 6-phosphate ⇌ H+ + NADH + keto-D-fructose 6-phosphate in the cytosol. D-glucitol-6-phosphate dehydrogenase (EC 1.1.1.140), encoded by G_PHVUL.004G122700 [PHVUL.004G122700].
Subsystem: superpathway of hexitol degradation (bacteria)

- 2-oxoglutarate + L-tryptophan ⇌ L-glutamate + (indol-3-yl)pyruvate in the cytosol. L-Tryptophan:2-oxoglutarate aminotransferase (EC 2.6.1.27), encoded by G_PHVUL.003G203500 [PHVUL.003G203500] or G_PHVUL.009G175300 [PHVUL.009G175300] or G_PHVUL.005G173300 [PHVUL.005G173300] or G_PHVUL.002G059200 [PHVUL.002G059200].
Subsystem: L-tryptophan degradation VIII (to tryptophol)

- D-glucopyranose + an NDP-alpha-D-glucose ⇌ H+ + a nucleoside diphosphate + alpha,alpha-trehalose in the cytosol. ADP-glucose:D-glucose 1-alpha-D-glucosyltransferase (EC 2.4.1.245), encoded by G_PHVUL.009G060600 [PHVUL.009G060600].
Subsystem: trehalose biosynthesis VI

- H2O + NAD+ + benzaldehyde ⇌ 2 H+ + NADH + benzoate in the cytosol. Benzaldehyde:NAD+ oxidoreductase (EC 1.2.1.28), encoded by G_PHVUL.L009143 [PHVUL.L009143] or G_PHVUL.002G275200 [PHVUL.002G275200] or G_PHVUL.001G072600 [PHVUL.001G072600] or G_PHVUL.004G018000 [PHVUL.004G018000] or G_PHVUL.011G059400 [PHVUL.011G059400] or G_PHVUL.009G226700 [PHVUL.009G226700] or G_PHVUL.009G126400 [PHVUL.009G126400] or G_PHVUL.003G258500 [PHVUL.003G258500] or G_PHVUL.003G113500 [PHVUL.003G113500] or G_PHVUL.003G199100 [PHVUL.003G199100] or G_PHVUL.003G052500 [PHVUL.003G052500] or G_PHVUL.002G314000 [PHVUL.002G314000] or G_PHVUL.002G072100 [PHVUL.002G072100] or G_PHVUL.002G314100 [PHVUL.002G314100] or G_PHVUL.004G162300 [PHVUL.004G162300] or G_PHVUL.004G162200 [PHVUL.004G162200].
- H2O + NADP+ + benzaldehyde ⇌ 2 H+ + NADPH + benzoate in the cytosol. benzaldehyde:NADP+ oxidoreductase (EC 1.2.1.7), encoded by G_PHVUL.002G314000 [PHVUL.002G314000] or G_PHVUL.002G072100 [PHVUL.002G072100] or G_PHVUL.002G314100 [PHVUL.002G314100] or G_PHVUL.004G162300 [PHVUL.004G162300] or G_PHVUL.004G162200 [PHVUL.004G162200].
Subsystem: mandelate degradation I

- H2O + D-glucopyranose 6-phosphate → phosphate + D-glucopyranose in the cytosol. D-Glucose-6-phosphate phosphohydrolase (EC 3.1.3.58), encoded by G_PHVUL.002G004200 [PHVUL.002G004200] or G_PHVUL.002G004300 [PHVUL.002G004300] or G_PHVUL.001G078300 [PHVUL.001G078300] or G_PHVUL.009G221900 [PHVUL.009G221900] or G_PHVUL.009G169900 [PHVUL.009G169900] or G_PHVUL.003G126200 [PHVUL.003G126200].
Subsystem: gluconeogenesis III

- H+ + ATP + (R)-lipoate ⇌ diphosphate + (lipoyl)adenylate in the cytosol. ATP:lipoate adenylyltransferase, encoded by G_PHVUL.008G037200 [PHVUL.008G037200].
Subsystem: lipoate salvage II

- H2O + NAD+ + 4-aminobutanal → 2 H+ + NADH + 4-aminobutanoate in the cytosol. 4-aminobutanal:NAD+ 1-oxidoreductase (EC 1.2.1.19), encoded by G_PHVUL.003G196700 [PHVUL.003G196700] or G_PHVUL.009G182300 [PHVUL.009G182300].
Subsystem: superpathway of L-arginine, putrescine, and 4-aminobutanoate degradation

- H+ + NADPH + glutathione disulfide → NADP+ + 2 glutathione in the cytosol. glutathione:NADP+ oxidoreductase (EC 1.8.1.7), encoded by G_PHVUL.003G101900 [PHVUL.003G101900] or G_PHVUL.004G084094 [PHVUL.004G084094] or G_PHVUL.007G177200 [PHVUL.007G177200].
Subsystem: glutathione-peroxide redox reactions

- ATP + beta-D-fructofuranose ⇌ H+ + ADP + beta-D-fructofuranose 1-phosphate in the cytosol. ATP:D-fructose 1-phosphotransferase (EC 2.7.1.3), encoded by G_PHVUL.007G154700 [PHVUL.007G154700] or G_PHVUL.007G154800 [PHVUL.007G154800].
Subsystem: sucrose degradation V (sucrose alpha-glucosidase)

- H+ + L-arogenate → H2O + CO2 + L-phenylalanine in the cytosol. L-Arogenate hydro-lyase (decarboxylating) (EC 4.2.1.91), encoded by G_PHVUL.003G079600 [PHVUL.003G079600] or G_PHVUL.005G115600 [PHVUL.005G115600] or G_PHVUL.005G127100 [PHVUL.005G127100] or G_PHVUL.011G090400 [PHVUL.011G090400] or G_PHVUL.011G071800 [PHVUL.011G071800] or G_PHVUL.006G149600 [PHVUL.006G149600] or G_PHVUL.006G149500 [PHVUL.006G149500].
Subsystem: L-phenylalanine biosynthesis II

- benzoyl-CoA + benzyl alcohol → coenzyme A + benzylbenzoate in the cytosol. benzoyl-CoA:benzyl alcohol O-benzoyltransferase (EC 2.3.1.196), encoded by G_PHVUL.007G280800 [PHVUL.007G280800] or G_PHVUL.006G098700 [PHVUL.006G098700] or G_PHVUL.006G098300 [PHVUL.006G098300] or G_PHVUL.006G098500 [PHVUL.006G098500] or G_PHVUL.006G098600 [PHVUL.006G098600] or G_PHVUL.006G098800 [PHVUL.006G098800] or G_PHVUL.006G098400 [PHVUL.006G098400] or G_PHVUL.006G098900 [PHVUL.006G098900] or G_PHVUL.002G123400 [PHVUL.002G123400].
Subsystem: volatile benzenoid biosynthesis I (ester formation)

- H2O + alpha-D-glucopyranose 1-phosphate → phosphate + D-glucopyranose in the cytosol. D-Glucose-1-phosphate phosphohydrolase (EC 3.1.3.10), encoded by G_PHVUL.002G004200 [PHVUL.002G004200] or G_PHVUL.002G004300 [PHVUL.002G004300] or G_PHVUL.001G078300 [PHVUL.001G078300] or G_PHVUL.009G221900 [PHVUL.009G221900] or G_PHVUL.009G169900 [PHVUL.009G169900] or G_PHVUL.003G126200 [PHVUL.003G126200].
Subsystem: glucose and glucose-1-phosphate degradation

- H+ + NADPH + (2E)-hexadecenoyl-CoA → NADP+ + palmitoyl-CoA in the cytosol. trans-Hexadec-2-enoyl-CoA reductase (EC 1.3.1.8), encoded by G_PHVUL.008G208700 [PHVUL.008G208700].
Subsystem: sphingosine and sphingosine-1-phosphate metabolism

- L-serine ⇌ H2O + 2-aminoprop-2-enoate in the cytosol. L-Serine hydro-lyase (deaminating), encoded by G_PHVUL.002G288200 [PHVUL.002G288200].
Subsystem: glycine betaine degradation I

- (S)-3-hydroxyhexanoyl-CoA ⇌ H2O + trans-hex-2-enoyl-CoA in the cytosol. (S)-Hydroxyhexanoyl-CoA hydro-lyase (EC 4.2.1.17), encoded by G_PHVUL.003G115100 [PHVUL.003G115100] or G_PHVUL.004G164800 [PHVUL.004G164800] or G_PHVUL.003G096500 [PHVUL.003G096500] or G_PHVUL.003G096400 [PHVUL.003G096400].
Subsystem: pyruvate fermentation to hexanol (engineered)

- H2O + glutathione → L-glutamate + L-cysteinylglycine in the cytosol. glutathione hydralase (periplasmic) (EC 3.4.19.13), encoded by G_PHVUL.004G173700 [PHVUL.004G173700] or G_PHVUL.001G249200 [PHVUL.001G249200].
Subsystem: glutathione degradation (DUG pathway-yeast)

- ATP + a (6S)-5-formyltetrahydrofolate → ADP + phosphate + a 5,10-methenyltetrahydrofolate in the cytosol. 5-FORMYL-THF-CYCLO-LIGASE-RXN (EC 6.3.3.2), encoded by G_PHVUL.003G044600 [PHVUL.003G044600] or G_PHVUL.009G183500 [PHVUL.009G183500] or G_PHVUL.005G107300 [PHVUL.005G107300].
Subsystem: One carbon pool by folate

- N-acetyl-D-glucosamine 6-phosphate → N-acetyl-alpha-D-glucosamine 1-phosphate in the cytosol. N-Acetyl-D-glucosamine 1-phosphate 1,6-phosphomutase (EC 5.4.2.3), encoded by G_PHVUL.002G003600 [PHVUL.002G003600].
Subsystem: UDP-N-acetyl-D-galactosamine biosynthesis II

- 2 H2O + ATP + 5-oxo-L-proline → H+ + ADP + phosphate + L-glutamate in the cytosol. 5-OXOPROLINASE-ATP-HYDROLYSING-RXN (EC 3.5.2.9), encoded by G_PHVUL.002G211700 [PHVUL.002G211700].
Subsystem: Glutathione metabolism

- ATP + coenzyme A + octanoate → AMP + diphosphate + octanoyl-CoA in the cytosol. fatty-acid--CoA ligase (octanoate), peroxisomal (EC 6.2.1.3), encoded by G_PHVUL.006G213700 [PHVUL.006G213700] or G_PHVUL.006G122900 [PHVUL.006G122900] or G_PHVUL.003G111400 [PHVUL.003G111400] or G_PHVUL.003G251300 [PHVUL.003G251300].
Subsystem: octane oxidation

- 2 H+ + AMP + sulfite + an oxidized thioredoxin ⇌ adenosine 5'-phosphosulfate + a reduced thioredoxin in the cytosol. AMP,sulfite:thioredoxin-disulfide oxidoreductase (adenosine-5'-phosphosulfate-forming) (EC 1.8.4.10), encoded by G_PHVUL.003G079800 [PHVUL.003G079800] or G_PHVUL.006G149200 [PHVUL.006G149200].
Subsystem: assimilatory sulfate reduction III

- H+ + hydrogen peroxide + L-ascorbate → 2 H2O + L-dehydro-ascorbate in the cytosol. L-Ascorbate:hydrogen-peroxide oxidoreductase (EC 1.11.1.11), encoded by G_PHVUL.009G093000 [PHVUL.009G093000] or G_PHVUL.009G126500 [PHVUL.009G126500] or G_PHVUL.011G071300 [PHVUL.011G071300] or G_PHVUL.011G035000 [PHVUL.011G035000] or G_PHVUL.008G176700 [PHVUL.008G176700] or G_PHVUL.002G107000 [PHVUL.002G107000] or G_PHVUL.002G104700 [PHVUL.002G104700].
Subsystem: L-ascorbate degradation V

- H+ + linoleoyl-CoA + malonyl-CoA → coenzyme A + CO2 + (11Z,14Z)-3-oxoicosadienoyl-CoA in the cytosol. RXN-16094 (EC 2.3.1.199), no gene assigned.
Subsystem: sciadonate biosynthesis

- H2O + lauroyl-CoA → H+ + coenzyme A + laurate in the cytosol. fatty-acid-CoA thioesterase (dodecanoate) (EC 3.1.2.2), encoded by G_PHVUL.008G050200 [PHVUL.008G050200] or G_PHVUL.008G065700 [PHVUL.008G065700] or G_PHVUL.008G073300 [PHVUL.008G073300] or G_PHVUL.008G263600 [PHVUL.008G263600] or G_PHVUL.009G160000 [PHVUL.009G160000] or G_PHVUL.003G058900 [PHVUL.003G058900] or G_PHVUL.010G148100 [PHVUL.010G148100] or G_PHVUL.010G093700 [PHVUL.010G093700] or G_PHVUL.010G098200 [PHVUL.010G098200].
Subsystem: sporopollenin precursors biosynthesis

- ATP + L-glutamate + ammonium → H+ + ADP + phosphate + L-glutamine in the cytosol. L-Glutamate:ammonia ligase (ADP-forming) (EC 6.3.1.2), encoded by G_PHVUL.008G237400 [PHVUL.008G237400] or G_PHVUL.008G237500 [PHVUL.008G237500] or G_PHVUL.004G148300 [PHVUL.004G148300] or G_PHVUL.007G152500 [PHVUL.007G152500] or G_PHVUL.001G229500 [PHVUL.001G229500] or G_PHVUL.006G155800 [PHVUL.006G155800].
Subsystem: ammonia assimilation cycle III

- H2O + oxygen + sulfite → hydrogen peroxide + sulfate in the cytosol. Sulfite:oxygen oxidoreductase (EC 1.8.3.1), encoded by G_PHVUL.004G054200 [PHVUL.004G054200].
Subsystem: sulfite oxidation IV

- ATP + coenzyme A + linoleate → AMP + diphosphate + linoleoyl-CoA in the cytosol. RXN-9673 (EC 6.2.1.3), encoded by G_PHVUL.002G297800 [PHVUL.002G297800] or G_PHVUL.002G164000 [PHVUL.002G164000] or G_PHVUL.006G005500 [PHVUL.006G005500] or G_PHVUL.006G057300 [PHVUL.006G057300] or G_PHVUL.006G005400 [PHVUL.006G005400] or G_PHVUL.007G212500 [PHVUL.007G212500] or G_PHVUL.007G054900 [PHVUL.007G054900] or G_PHVUL.008G163100 [PHVUL.008G163100] or G_PHVUL.008G115400 [PHVUL.008G115400] or G_PHVUL.011G049400 [PHVUL.011G049400] or G_PHVUL.011G020200 [PHVUL.011G020200] or G_PHVUL.009G124800 [PHVUL.009G124800] or G_PHVUL.003G010600 [PHVUL.003G010600] or G_PHVUL.003G036600 [PHVUL.003G036600] or G_PHVUL.010G148300 [PHVUL.010G148300].
Subsystem: gamma-linolenate biosynthesis II (animals)

- 3 H2O + GTP → 2 H+ + diphosphate + formate + 2,5-diamino-6-(5-phospho-D-ribosylamino)pyrimidin-4(3H)-one in the cytosol. GTP 7,8-8,9-dihydrolase (pyrophosphate-forming) (EC 3.5.4.25), encoded by G_PHVUL.006G204200 [PHVUL.006G204200] or G_PHVUL.002G260600 [PHVUL.002G260600] or G_PHVUL.002G210900 [PHVUL.002G210900] or G_PHVUL.L002143 [PHVUL.L002143].
Subsystem: flavin biosynthesis III (fungi)

- H2O + NADP+ + (S)-lactaldehyde ⇌ 2 H+ + NADPH + (S)-lactate in the cytosol. NADP+ L-lactaldehyde dehydrogenase (EC 1.2.1.-), encoded by G_PHVUL.002G314000 [PHVUL.002G314000] or G_PHVUL.002G072100 [PHVUL.002G072100] or G_PHVUL.002G314100 [PHVUL.002G314100] or G_PHVUL.004G162300 [PHVUL.004G162300] or G_PHVUL.004G162200 [PHVUL.004G162200].
Subsystem: L-rhamnose degradation II

- an oxidized electron carrier + 5alpha-androstane-3,17-dione ⇌ a reduced two electron carrier + androst-4-ene-3,17-dione in the cytosol. 17beta-hydroxysteroid:NADP+ 17-oxidoreductase (EC 1.3.99.5), encoded by G_PHVUL.002G329000 [PHVUL.002G329000].
Subsystem: superpathway of testosterone and androsterone degradation

- D-serine → H2O + 2-aminoprop-2-enoate in the cytosol. RXN-15581, encoded by G_PHVUL.002G288200 [PHVUL.002G288200].
Subsystem: D-serine metabolism

- 2 H+ + 2-oxoglutarate + L-glutamine + 2 a reduced ferredoxin [iron-sulfur] cluster → 2 L-glutamate + 2 an oxidized ferredoxin [iron-sulfur] cluster in the cytosol. L-glutamate:ferredoxin oxidoreductase (transaminating) (EC 1.4.7.1), encoded by G_PHVUL.001G123900 [PHVUL.001G123900].
Subsystem: superpathway of ammonia assimilation (plants)

- NAD+ + an arachidoyl-[acp] ⇌ H+ + NADH + a (2E)-icos-2-enoyl-[acp] in the cytosol. trans-eicos-2-enoyl-[acyl-carrier protein] reductase (NADPH, B-specific) (EC 1.3.1.9), encoded by G_PHVUL.006G205400 [PHVUL.006G205400] or G_PHVUL.008G134300 [PHVUL.008G134300] or G_PHVUL.011G030400 [PHVUL.011G030400].
Subsystem: superpathway of mycolate biosynthesis

- H2O + 2-aminoprop-2-enoate → pyruvate + ammonium in the cytosol. 2-Aminoacrylate aminohydrolase, no gene assigned.
Subsystem: alliin metabolism

- H+ + NADPH + (2E,6E)-farnesal → NADP+ + (2E,6E)-farnesol in the cytosol. 2-trans,6-trans-farnesol:NADP+ 1-oxidoreductase (EC 1.1.1.216), no gene assigned.
Subsystem: juvenile hormone III biosynthesis I

- L-glutamine + aldehydo-D-ribose 5-phosphate + D-glyceraldehyde 3-phosphate → H+ + 3 H2O + phosphate + L-glutamate + pyridoxal 5'-phosphate in the cytosol. D-ribose 5-phosphate,D-glyceraldehyde 3-phosphate pyridoxal 5'-phosphate-lyase (EC 4.3.3.6), encoded by G_PHVUL.006G171100 [PHVUL.006G171100] or G_PHVUL.010G001900 [PHVUL.010G001900].
Subsystem: pyridoxal 5'-phosphate biosynthesis II

- D-sedoheptulose 7-phosphate + D-glyceraldehyde 3-phosphate ⇌ beta-D-fructofuranose 6-phosphate + D-erythrose 4-phosphate in the cytosol. Sedoheptulose-7-phosphate:D-glyceraldehyde-3-phosphate (EC 2.2.1.2), encoded by G_PHVUL.003G218000 [PHVUL.003G218000] or G_PHVUL.008G003600 [PHVUL.008G003600] or G_PHVUL.007G006600 [PHVUL.007G006600] or G_PHVUL.002G281000 [PHVUL.002G281000].
Subsystem: pentose phosphate pathway (non-oxidative branch)

- ATP + guanosine → H+ + ADP + GMP in the cytosol. ATP:inosine 5'-phosphotransferase (EC 2.7.1.73), no gene assigned.
Subsystem: superpathway of guanine and guanosine salvage

- H2O + FMN → phosphate + riboflavin in the cytosol. Riboflavin-5-phosphate phosphohydrolase (acid optimum) (EC 3.1.3.102), encoded by G_PHVUL.008G055700 [PHVUL.008G055700].
Subsystem: Riboflavin metabolism

- H2O + phosphocholine → phosphate + choline in the cytosol. Phosphocholine phosphohydrolase (EC 3.1.3.75), encoded by G_PHVUL.010G140900 [PHVUL.010G140900] or G_PHVUL.010G141200 [PHVUL.010G141200] or G_PHVUL.010G140800 [PHVUL.010G140800] or G_PHVUL.010G141050 [PHVUL.010G141050] or G_PHVUL.005G160800 [PHVUL.005G160800] or G_PHVUL.005G160900 [PHVUL.005G160900] or G_PHVUL.002G304600 [PHVUL.002G304600].
Subsystem: choline biosynthesis I

- CTP + phytol → H+ + CDP + phytyl monophosphate in the cytosol. CTP:phytol O-phosphotransferase (EC 2.7.1.182), encoded by G_PHVUL.007G144700 [PHVUL.007G144700].
Subsystem: phytol salvage pathway

- L-glutamate + N-acetyl-L-ornithine → L-ornithine + N-acetyl-L-glutamate in the cytosol. N2-Acetyl-L-ornithine:L-glutamate N-acetyltransferase (EC 2.3.1.35), encoded by G_PHVUL.007G158000 [PHVUL.007G158000].
Subsystem: L-arginine biosynthesis II (acetyl cycle)

- H2O + 1-[18-hydroxyoeoyl]-2-[18-hydroxy-lioleoyl]-sn-glycerol 3-phosphate ⇌ phosphate + 1-[18-hydroxyoeoyl]-2-[18-hydroxy-linoleoyl]-sn-glycerol in the cytosol. RXN-16121 (EC 3.1.3.4), encoded by G_PHVUL.002G033600 [PHVUL.002G033600] or G_PHVUL.006G072700 [PHVUL.006G072700] or G_PHVUL.001G021400 [PHVUL.001G021400] or G_PHVUL.001G171900 [PHVUL.001G171900] or G_PHVUL.001G200400 [PHVUL.001G200400] or G_PHVUL.007G164600 [PHVUL.007G164600] or G_PHVUL.007G032700 [PHVUL.007G032700] or G_PHVUL.007G032600 [PHVUL.007G032600] or G_PHVUL.007G160600 [PHVUL.007G160600] or G_PHVUL.008G008500 [PHVUL.008G008500] or G_PHVUL.011G072400 [PHVUL.011G072400] or G_PHVUL.009G064400 [PHVUL.009G064400] or G_PHVUL.003G218300 [PHVUL.003G218300] or G_PHVUL.003G031400 [PHVUL.003G031400].
Subsystem: stigma estolide biosynthesis

- pyruvate + L-serine ⇌ L-alanine + hydroxypyruvate in the cytosol. L-Serine:pyruvate aminotransferase (EC 2.6.1.51), encoded by G_PHVUL.006G029100 [PHVUL.006G029100].
Subsystem: L-serine biosynthesis II

- L-threonine → glycine + acetaldehyde in the cytosol. L-Threonine acetaldehyde-lyase (EC 4.1.2.48, 4.1.2.5), encoded by G_PHVUL.L002060 [PHVUL.L002060] or G_PHVUL.006G105400 [PHVUL.006G105400].
Subsystem: glycine biosynthesis IV

- 2 H+ + an oxidized electron carrier + 2 L-ascorbate → a reduced two electron carrier + 2 monodehydroascorbate radical in the cytosol. ascorbate oxidase, no gene assigned.
Subsystem: ascorbate recycling (cytosolic)

- 2-oxoglutarate + L-aspartate ⇌ L-glutamate + oxaloacetate in the cytosol. L-Aspartate:2-oxoglutarate aminotransferase (EC 2.6.1.1), encoded by G_PHVUL.010G067200 [PHVUL.010G067200] or G_PHVUL.009G106800 [PHVUL.009G106800] or G_PHVUL.011G127800 [PHVUL.011G127800] or G_PHVUL.004G126400 [PHVUL.004G126400] or G_PHVUL.001G250600 [PHVUL.001G250600] or G_PHVUL.001G250500 [PHVUL.001G250500] or G_PHVUL.001G047001 [PHVUL.001G047001] or G_PHVUL.002G262100 [PHVUL.002G262100].
Subsystem: L-asparagine degradation III (mammalian)

- gamma-L-glutamyl 5-phosphate → H+ + phosphate + 5-oxo-L-proline in the cytosol. RXN-19022, no gene assigned.
Subsystem: 5-oxo-L-proline metabolism

- keto-D-fructose 6-phosphate ⇌ beta-D-fructofuranose 6-phosphate in the cytosol. RXN-14812, no gene assigned.
Subsystem: lincomycin A biosynthesis

- H2O + ATP + L-aspartate + L-glutamine → H+ + L-glutamate + AMP + diphosphate + L-asparagine in the cytosol. L-aspartate:L-glutamine amido-ligase (AMP-forming) (EC 6.3.5.4), encoded by G_PHVUL.002G101900 [PHVUL.002G101900] or G_PHVUL.006G069300 [PHVUL.006G069300] or G_PHVUL.001G252200 [PHVUL.001G252200] or G_PHVUL.008G259900 [PHVUL.008G259900].
Subsystem: superpathway of L-asparagine biosynthesis

- H+ + oxaloacetate → pyruvate + CO2 in the cytosol. Oxaloacetate carboxy-lyase (EC 4.1.1.112), encoded by G_PHVUL.003G106800 [PHVUL.003G106800] or G_PHVUL.008G054050 [PHVUL.008G054050] or G_PHVUL.006G196200 [PHVUL.006G196200] or G_PHVUL.010G094700 [PHVUL.010G094700] or G_PHVUL.010G041000 [PHVUL.010G041000] or G_PHVUL.008G068700 [PHVUL.008G068700] or G_PHVUL.010G145500 [PHVUL.010G145500] or G_PHVUL.009G111500 [PHVUL.009G111500] or G_PHVUL.005G166400 [PHVUL.005G166400] or G_PHVUL.004G170800 [PHVUL.004G170800] or G_PHVUL.007G140600 [PHVUL.007G140600] or G_PHVUL.002G309600 [PHVUL.002G309600].
Subsystem: methylgallate degradation

- 2-oxoglutarate + L,L-diaminopimelate ⇌ H+ + H2O + L-glutamate + (S)-2,3,4,5-tetrahydrodipicolinate in the cytosol. LL-2,6-diaminoheptanedioate:2-oxoglutarate aminotransferase (EC 2.6.1.83), encoded by G_PHVUL.008G169600 [PHVUL.008G169600] or G_PHVUL.002G217100 [PHVUL.002G217100].
Subsystem: L-lysine biosynthesis VI

- H+ + ADP + sulfate ⇌ phosphate + adenosine 5'-phosphosulfate in the cytosol. ADP:sulfate adenylyltransferase (EC 2.7.7.5), encoded by G_PHVUL.002G062701 [PHVUL.002G062701].
Subsystem: sulfite oxidation II

- H2O + alpha,alpha-trehalose 6-phosphate → phosphate + alpha,alpha-trehalose in the cytosol. Trehalose-6-phosphate phosphohydrolase (EC 3.1.3.12), encoded by G_PHVUL.010G112900 [PHVUL.010G112900] or G_PHVUL.003G016300 [PHVUL.003G016300] or G_PHVUL.003G150400 [PHVUL.003G150400] or G_PHVUL.003G053000 [PHVUL.003G053000] or G_PHVUL.003G218200 [PHVUL.003G218200] or G_PHVUL.003G198800 [PHVUL.003G198800] or G_PHVUL.009G180300 [PHVUL.009G180300] or G_PHVUL.009G029800 [PHVUL.009G029800] or G_PHVUL.009G054400 [PHVUL.009G054400] or G_PHVUL.005G008300 [PHVUL.005G008300] or G_PHVUL.005G164600 [PHVUL.005G164600] or G_PHVUL.011G006000 [PHVUL.011G006000] or G_PHVUL.008G172400 [PHVUL.008G172400] or G_PHVUL.001G251300 [PHVUL.001G251300] or G_PHVUL.002G254600 [PHVUL.002G254600].
Subsystem: glycogen biosynthesis III (from alpha-maltose 1-phosphate)

- H2O + oxygen + putrescine → ammonium + hydrogen peroxide + 4-aminobutanal in the cytosol. Putrescine:oxygen oxidoreductase (deaminating) (EC 1.4.3.10), encoded by G_PHVUL.003G106200 [PHVUL.003G106200] or G_PHVUL.007G056600 [PHVUL.007G056600].
Subsystem: putrescine degradation IV